THIAZOLE-SYN-GS1 in an organism or community that the file does not name
Subsystem of GCA_003315195.1 (dienerlab/2026_strain_course), a genome-scale metabolic model of an organism or community that the file does not name. It holds 3 reactions and 2 genes.

- H+ + Pyruvate + Glyceraldehyde3-phosphate => CO2 + 1-deoxy-D-xylulose5-phosphate in the cytosol. 1-Deoxy-D-xylulose-5-phosphate pyruvate-lyase (carboxylating) (EC 2.2.1.7), encoded by QNRV01000012_1_27.
- L-Cysteine + a [ThiI sulfur-carrier protein]-L-cysteine => L-Alanine + a ThiI persulfide in the cytosol. RXN-9787 (EC 2.8.1.7), encoded by QNRV01000035_1_6.
- 2 Reducedferredoxin + a ThiI persulfide + Adenylated-ThiS-Proteins => AMP + 2 Oxidizedferredoxin + a [ThiI sulfur-carrier protein]-L-cysteine + C-terminal Gly-NH-CH(2)-C(O)SH residue in the cytosol. RXN-9788 (EC 2.8.1.7), encoded by QNRV01000035_1_6.